Generic genome-scale metabolic model of Homo sapiens (QuantitativeBiology/ai-hackathon-humangem): Starch and sucrose metabolism
Organism: Homo sapiens
38 reactions and 28 genes.

reaction | equation | compartment | EC | gene rule | PMID
MAR00072: Alpha-Amylase, Extracellular (Glygn2 -> Glygn4) | glycogenin G4G7 + 8 H2O => 8 glucose + Glycogen, Structure 4 (Glycogenin-1,6-{2[1,4-Glc], [1,4-Glc]}) | extracellular | 3.2.1.1 | SLC3A2 or AMY1B or AMY1C or AMY1A or AMY2B or AMY2A | -
MAR01560: Oligo-1, 6-Glucosidase (Glygn4 -> Glygn5), Extracellular | H2O + Glycogen, Structure 4 (Glycogenin-1,6-{2[1,4-Glc], [1,4-Glc]}) => glucose + Glycogen, Structure 5 (Glycogenin-2[1,4-Glc]) | extracellular | 3.2.1.10 | SI | -
MAR01812: Alpha, Alpha-Trehalase | H2O + trehalose => 2 glucose | cytosol | 3.2.1.28 | TREH or PGGHG | -
MAR02021: UDPglucose Pyrophosphohydrolase | H2O + UDP-glucose => glucose-1-phosphate + 2 H+ + UMP | extracellular | 3.6.1.45 | ENPP3 or ENPP1 | 11579996, 11946484, 12429023, 12846830, 1315502, 2822037, 2848456, 3001038, 4403504, 7532398, 7860751, 8001561
MAR04122: UDP-glucose:NAD+ 6-oxidoreductase | H2O + 2 NAD+ + UDP-glucose => 3 H+ + 2 NADH + UDP-glucuronate | cytosol | 1.1.1.22 | UGDH | 9737970, 9850599
MAR04837: alpha,alpha-trehalose glucohydrolase | H2O + trehalose => 2 glucose | extracellular | 3.2.1.28 | TREH | 5125320, 8222277, 8773341, 9427547
MAR08568: alpha-amylase (maltodecaose) | H2O + maltodecaose => fructose + maltononaose | cytosol | 3.2.1.1 | LYZL1 or AMY2B or AMY2A | -
MAR08570: alpha-amylase (maltononaose) | 2 H2O + maltononaose => 2 fructose + maltoheptaose | cytosol | 3.2.1.1 | LYZL1 or AMY1B or AMY1C or AMY1A or AMY2B or AMY2A | -
MAR08572: alpha-amylase (maltoheptaose) | H2O + maltoheptaose => fructose + maltohexaose | cytosol | 3.2.1.1 | LYZL1 or AMY2B or AMY2A | -
MAR08574: alpha-amylase (maltohexaose) | H2O + maltohexaose => fructose + maltopentaose | cytosol | 3.2.1.1 | LYZL1 or AMY2B or AMY2A | -
MAR08576: alpha-amylase (maltopentaose) | H2O + maltopentaose => fructose + maltotetraose | cytosol | 3.2.1.1 | LYZL1 or AMY2B or AMY2A | -
MAR08578: alpha-amylase (maltotetraose) | H2O + maltotetraose => fructose + maltotriose | cytosol | 3.2.1.1 | LYZL1 or AMY2B or AMY2A | -
MAR08580: alpha-amylase (maltotriose) | H2O + maltotriose => fructose + maltose | cytosol | 3.2.1.1 | LYZL1 or AMY2B or AMY2A | -
MAR08582: alpha-amylase (maltose) | H2O + maltose => 2 fructose | cytosol | 3.2.1.1 | LYZL1 or AMY2B or AMY2A | -
MAR08587: maltose glucohydrolase | H2O + maltose => 2 glucose | cytosol | 3.2.1.20 | GANC or MGAM | -
MAR08591: alpha-glucosidase (maltotriose) | H2O + maltotriose => glucose + maltose | cytosol | 3.2.1.20 | GANC or MGAM | -
MAR08569: alpha-amylase (maltodecaose) | H2O + maltodecaose => glucose + maltononaose | extracellular | 3.2.1.1 | LYZL1 or AMY1B or AMY1C or AMY1A or AMY2B or AMY2A | -
MAR08571: alpha-amylase (maltononaose) | 2 H2O + maltononaose => 2 glucose + maltoheptaose | extracellular | 3.2.1.1 | LYZL1 or AMY1B or AMY1C or AMY1A or AMY2B or AMY2A | -
MAR08573: alpha-amylase (maltoheptaose) | H2O + maltoheptaose => glucose + maltohexaose | extracellular | 3.2.1.1 | LYZL1 or AMY1B or AMY1C or AMY1A or AMY2B or AMY2A | -
MAR08575: alpha-amylase (maltohexaose) | H2O + maltohexaose => glucose + maltopentaose | extracellular | 3.2.1.1 | LYZL1 or AMY1B or AMY1C or AMY1A or AMY2B or AMY2A | -
MAR08577: alpha-amylase (maltopentaose) | H2O + maltopentaose => glucose + maltotetraose | extracellular | 3.2.1.1 | LYZL1 or AMY1B or AMY1C or AMY1A or AMY2B or AMY2A | -
MAR08579: alpha-amylase (maltotetraose) | H2O + maltotetraose => glucose + maltotriose | extracellular | 3.2.1.1 | LYZL1 or AMY1B or AMY1C or AMY1A or AMY2B or AMY2A | -
MAR08581: alpha-amylase (maltotriose) | H2O + maltotriose => glucose + maltose | extracellular | 3.2.1.1 | LYZL1 or AMY1B or AMY1C or AMY1A or AMY2B or AMY2A | -
MAR03989: maltose glucohydrolase | H2O + maltose => 2 glucose | extracellular | 3.2.1.20 | GAA or GANC or MGAM | 1885588, 2141837, 3128290, 6362728, 7358666
MAR08583: 1,4-alpha-D-Glucan glucohydrolase | 8 H2O + starch structure 1 => 8 glucose + starch structure 2 | extracellular | 3.2.1.3 | MGAM | -
MAR08584: sucrase-isomaltase (starch structure 2) | H2O + starch structure 2 => glucose + maltose | extracellular | 3.2.1.10 | SI | -
MAR08592: alpha glucosidase (maltotriose) | H2O + maltotriose => glucose + maltose | lysosome | 3.2.1.20 | GAA | -
MAR08589: maltose glucohydrolase | H2O + maltose => 2 glucose | lysosome | 3.2.1.20 | GAA | -
MAR09727: glycogen(starch) synthase (UDP-glucose) | UDP-glucose => H+ + UDP + glycogen | cytosol | 2.4.1.11 | GYS1 or GYS2 or PPP1R3C or PPP1R3B | -
MAR01380: Glycogen Debranching Enzyme | glycogenin G4G4 + H2O => glucose + glycogenin G7 | cytosol | 3.2.1.33 | AGL | 1374391
MAR05401: glycogen phosphorylase (glycogenin G7) | glycogenin G7 + 7 Pi => 7 glucose-1-phosphate + glycogenin | cytosol | 2.4.1.1 | PYGM or PYGL or PYGB | 12133002, 4475632, 5810070
MAR08585: 3-phospho-D-glyceroyl-phosphate:alpha-D-glucose-1-phosphate 6-phosphotransferase | 1,3-bisphospho-D-glycerate + glucose-1-phosphate => 3-phospho-D-glycerate + glucose-1,6-bisphosphate | cytosol | 2.7.1.106 | PGM2L1 | -
MAR05395: UDP-alpha-D-glucose:glycogenin alpha-D-glucosyltransferase | glycogenin + 8 UDP-glucose => glycogenin G8 + 8 H+ + 8 UDP | cytosol | 2.4.1.186 | GYG2 or GYG1 | 12133002, 4475632, 5810070
MAR05396: glycogen(starch) synthase (glycogenin G8) | glycogenin G8 + 3 UDP-glucose => glycogenin G11 + 3 H+ + 3 UDP | cytosol | 2.4.1.11 | GYG2 or GYS1 or GYS2 or GYG1 | 12133002, 4475632, 5810070
MAR05397: 1,4-alpha-glucan branching enzyme (glycogenin G11) | glycogenin G11 => glycogenin G4G7 | cytosol | 2.4.1.18 | GBE1 | 12133002, 4475632, 5810070
MAR05398: glycogen phosphorylase (glycogenin G4G7) | glycogenin G4G7 + 3 Pi => 3 glucose-1-phosphate + glycogenin G4G4 | cytosol | 2.4.1.1 | PYGM or PYGL or PYGB | 12133002, 4475632, 5810070
MAR05399: amylo-alpha-1, 6-glucosidase, 4-alpha-glucanotransferase (glycogenin G4G4) | glycogenin G4G4 => glycogenin G7G1 | cytosol | 2.4.1.25 | AGL | 12133002, 4475632, 5810070
MAR05400: amylo-alpha-1, 6-glucosidase, 4-alpha-glucanotransferase (glycogenin G7G1) | glycogenin G7G1 + H2O => glucose + glycogenin G7 | cytosol | 3.2.1.33 | AGL | 12133002, 4475632, 5810070